BV (cumbof/muODE): staphyloferrin A biosynthesis
Organism: an organism or community that the file does not name
5 reactions and 3 genes.

reaction | equation | compartment | EC | gene rule | PMID
glutamine racemase | L-Glutamine <-> D-Glutamine | cytosol | 5.1.1.10, 5.1.1.1 | CP000139_1_1796 or CP000139_1_2086 or CP000139_1_4205 | -
serine racemase | L-Serine <-> D-Serine | cytosol | 5.1.1.10, 5.1.1.1 | CP000139_1_1796 or CP000139_1_2086 or CP000139_1_4205 | -
ornithine racemase | Ornithine <-> D-Ornithine | cytosol | 5.1.1.10, 5.1.1.1 | CP000139_1_1796 or CP000139_1_2086 or CP000139_1_4205 | -
2-Amino-3-mercaptopropionic acid racemase | L-Cysteine <-> D-Cysteine | cytosol | 5.1.1.10, 5.1.1.1 | CP000139_1_1796 or CP000139_1_2086 or CP000139_1_4205 | -
amino-acid racemase | L-Amino acid <-> D-Amino acid | cytosol | 5.1.1.10, 5.1.1.1 | CP000139_1_1796 or CP000139_1_2086 or CP000139_1_4205 | -

Genes: CP000139_1_1796, CP000139_1_2086, CP000139_1_4205